Pathway: Carbon metabolism - Acinetobacter calcoaceticus
KEGG pathway acal01200
Organism: Acinetobacter calcoaceticus (Prokaryotes > Bacteria > other Gammaproteobacteria > Acinetobacter)
Derived from the reference map by orthology, which does not show that the pathway is active here.
Class: Pathway map

Carbon metabolism is the most basic aspect of life. This map presents an overall view of central carbon metabolism, where the number of carbons is shown for each compound denoted by a circle, excluding a cofactor (CoA, CoM, THF, or THMPT) that is replaced by an asterisk. The map contains carbon utilization pathways of glycolysis (map00010), pentose phosphate pathway (map00030), and citrate cycle (map00020), and six known carbon fixation pathways (map00710 and map00720) as well as some pathways of methane metabolism (map00680). The six carbon fixation pathways are: (1) reductive pentose phosphate cycle (Calvin cycle) in plants and cyanobacteria that perform oxygenic photosynthesis, (2) reductive citrate cycle in photosynthetic green sulfur bacteria and some chemolithoautotrophs, (3) 3-hydroxypropionate bi-cycle in photosynthetic green nonsulfur bacteria, two variants of 4-hydroxybutyrate pathways in Crenarchaeota called (4) hydroxypropionate-hydroxybutyrate cycle and (5) dicarboxylate-hydroxybutyrate cycle, and (6) reductive acetyl-CoA pathway in methanogenic bacteria.

Citrate cycle (TCA cycle, Krebs cycle) (module M00009, complete in this genome)
1) Acetyl-CoA + Oxaloacetate <=> Citrate. Citrate + CoA <=> Acetyl-CoA + H2O + Oxaloacetate (R00351, EC 2.3.3.1, 2.3.3.5). Catalysed by citrate synthase: BUM88_15615; 2-methylcitrate synthase: BUM88_00320.
2) Citrate => Isocitrate. Citrate <=> cis-Aconitate + H2O (R01325, EC 4.2.1.3). Catalysed by aconitate hydratase: BUM88_02725; aconitate hydratase 2 / 2-methylisocitrate dehydratase: BUM88_12115. Then: Isocitrate <=> cis-Aconitate + H2O (R01900, EC 4.2.1.3). Catalysed by aconitate hydratase: BUM88_02725; aconitate hydratase 2 / 2-methylisocitrate dehydratase: BUM88_12115. Alternatively: Citrate <=> Isocitrate (R01324, EC 4.2.1.3). Catalysed by aconitate hydratase: BUM88_02725; aconitate hydratase 2 / 2-methylisocitrate dehydratase: BUM88_12115.
3) Isocitrate => 2-Oxoglutarate. Isocitrate + NADP+ <=> Oxalosuccinate + NADPH + H+ (R01899, EC 1.1.1.42). Catalysed by isocitrate dehydrogenase: BUM88_13885, BUM88_13895, BUM88_14550, BUM88_14560. Then: Oxalosuccinate <=> 2-Oxoglutarate + CO2 (R00268, EC 1.1.1.42). Catalysed by isocitrate dehydrogenase: BUM88_13885, BUM88_13895, BUM88_14550, BUM88_14560. Alternatively: Isocitrate + NADP+ <=> 2-Oxoglutarate + CO2 + NADPH + H+ (R00267, EC 1.1.1.42). Catalysed by isocitrate dehydrogenase: BUM88_13885, BUM88_13895, BUM88_14550, BUM88_14560.
4) 2-Oxoglutarate + Enzyme N6-(lipoyl)lysine => [Dihydrolipoyllysine-residue succinyltransferase] S-succinyldihydrolipoyllysine. 2-Oxoglutarate + Thiamin diphosphate <=> 3-Carboxy-1-hydroxypropyl-ThPP + CO2 (R00621, EC 1.2.4.2). Catalysed by 2-oxoglutarate dehydrogenase E1 component: BUM88_15575. Then: 3-Carboxy-1-hydroxypropyl-ThPP + Enzyme N6-(lipoyl)lysine <=> [Dihydrolipoyllysine-residue succinyltransferase] S-succinyldihydrolipoyllysine + Thiamin diphosphate (R03316, EC 1.2.4.2). Catalysed by 2-oxoglutarate dehydrogenase E1 component: BUM88_15575. Alternatively: 2-Oxoglutarate + Enzyme N6-(lipoyl)lysine <=> [Dihydrolipoyllysine-residue succinyltransferase] S-succinyldihydrolipoyllysine + CO2 (R01700, EC 1.2.4.2). Catalysed by 2-oxoglutarate dehydrogenase E1 component: BUM88_15575.
5) [Dihydrolipoyllysine-residue succinyltransferase] S-succinyldihydrolipoyllysine => Succinyl-CoA + Enzyme N6-(dihydrolipoyl)lysine. Succinyl-CoA + Enzyme N6-(dihydrolipoyl)lysine <=> CoA + [Dihydrolipoyllysine-residue succinyltransferase] S-succinyldihydrolipoyllysine (R02570, EC 2.3.1.61). Catalysed by 2-oxoglutarate dehydrogenase E2 component (dihydrolipoamide succinyltransferase): BUM88_15570.
6) Enzyme N6-(dihydrolipoyl)lysine => Enzyme N6-(lipoyl)lysine. Enzyme N6-(dihydrolipoyl)lysine + NAD+ <=> Enzyme N6-(lipoyl)lysine + NADH + H+ (R07618, EC 1.8.1.4). Catalysed by dihydrolipoyl dehydrogenase: BUM88_09175, BUM88_15565, BUM88_16850.
7) Succinyl-CoA <=> Succinate. ATP + Succinate + CoA <=> ADP + Orthophosphate + Succinyl-CoA (R00405, EC 6.2.1.5). Catalysed by succinyl-CoA synthetase alpha subunit: BUM88_15555; succinyl-CoA synthetase beta subunit: BUM88_15560. Alternatively: Succinyl-CoA + Acetate <=> Acetyl-CoA + Succinate (R10343, EC 2.8.3.18). Catalysed by succinyl-CoA:acetate CoA-transferase: BUM88_18145.
8) Succinate <=> Fumarate. Quinone + Succinate <=> Hydroquinone + Fumarate (R02164, EC 1.3.5.1). Catalysed by succinate dehydrogenase flavoprotein subunit: BUM88_15595; succinate dehydrogenase iron-sulfur subunit: sdhB (BUM88_15590); succinate dehydrogenase cytochrome b subunit: BUM88_15605; succinate dehydrogenase membrane anchor subunit: BUM88_15600.
9) Fumarate <=> (S)-Malate. (S)-Malate <=> Fumarate + H2O (R01082, EC 4.2.1.2). Catalysed by fumarate hydratase, class I: BUM88_02370; fumarate hydratase, class II: BUM88_11380.
10) (S)-Malate => Oxaloacetate. (S)-Malate + NAD+ <=> Oxaloacetate + NADH + H+ (R00342, EC 1.1.1.37). Catalysed by malate dehydrogenase: BUM88_17095. Alternatively: (S)-Malate + Quinone <=> Oxaloacetate + Hydroquinone (R00361, EC 1.1.5.4). Catalysed by malate dehydrogenase (quinone): BUM88_04440.

Methylcitrate cycle (module M00982, complete in this genome)
1) Oxaloacetate + Propanoyl-CoA <=> 2-Methylcitrate. 2-Methylcitrate + CoA <=> Propanoyl-CoA + Oxaloacetate + H2O (R00931, EC 2.3.3.5). Catalysed by 2-methylcitrate synthase: BUM88_00320.
2) 2-Methylcitrate => 2-Methyl-trans-aconitate. 2-Methylcitrate <=> 2-Methyl-trans-aconitate + H2O (R11263, EC 4.2.1.117). Catalysed by 2-methylcitrate dehydratase (2-methyl-trans-aconitate forming): BUM88_00325.
3) 2-Methyl-trans-aconitate <=> (Z)-But-2-ene-1,2,3-tricarboxylate (R11264, EC 5.3.3.-). Catalysed by 2-methylaconitate isomerase: BUM88_15885.
4) (Z)-But-2-ene-1,2,3-tricarboxylate <=> (2S,3R)-3-Hydroxybutane-1,2,3-tricarboxylate. (2S,3R)-3-Hydroxybutane-1,2,3-tricarboxylate <=> (Z)-But-2-ene-1,2,3-tricarboxylate + H2O (R04425, EC 4.2.1.99). Catalysed by aconitate hydratase 2 / 2-methylisocitrate dehydratase: BUM88_12115.
5) (2S,3R)-3-Hydroxybutane-1,2,3-tricarboxylate <=> Succinate. (2S,3R)-3-Hydroxybutane-1,2,3-tricarboxylate <=> Pyruvate + Succinate (R00409, EC 4.1.3.30). Catalysed by isocitrate/methylisocitrate lyase: BUM88_04875; methylisocitrate lyase: BUM88_00315.
6) Succinate <=> Fumarate. Reaction R02164 (BUM88_15595, sdhB, BUM88_15605, BUM88_15600), as in step 8 of module M00009.
7) Fumarate <=> (S)-Malate. Reaction R01082 (BUM88_02370, BUM88_11380), as in step 9 of module M00009.
8) (S)-Malate => Oxaloacetate. Reaction R00342 (BUM88_17095), as in step 10 of module M00009. Alternatively: Reaction R00361 (BUM88_04440), as in step 10 of module M00009.

Pentose phosphate pathway, non-oxidative phase, fructose-6P => ribose-5P (module M00007, complete in this genome)
1) D-Fructose 6-phosphate + D-Glyceraldehyde 3-phosphate <=> D-Erythrose 4-phosphate + D-Xylulose 5-phosphate (R01067, EC 2.2.1.1). Catalysed by transketolase: BUM88_04680, BUM88_04685, BUM88_08405.
2) D-Erythrose 4-phosphate + D-Fructose 6-phosphate <=> Sedoheptulose 7-phosphate + D-Glyceraldehyde 3-phosphate. Sedoheptulose 7-phosphate + D-Glyceraldehyde 3-phosphate <=> D-Erythrose 4-phosphate + D-Fructose 6-phosphate (R08575, EC 2.2.1.2). Catalysed by transaldolase: BUM88_11705.
3) Sedoheptulose 7-phosphate + D-Glyceraldehyde 3-phosphate <=> D-Ribose 5-phosphate + D-Xylulose 5-phosphate (R01641, EC 2.2.1.1). Catalysed by transketolase: BUM88_04680, BUM88_04685, BUM88_08405.
4) D-Xylulose 5-phosphate <=> D-Ribulose 5-phosphate. D-Ribulose 5-phosphate <=> D-Xylulose 5-phosphate (R01529, EC 5.1.3.1). Catalysed by ribulose-phosphate 3-epimerase: BUM88_03210.
5) D-Ribulose 5-phosphate <=> D-Ribose 5-phosphate. D-Ribose 5-phosphate <=> D-Ribulose 5-phosphate (R01056, EC 5.3.1.6). Catalysed by ribose 5-phosphate isomerase A: BUM88_10970.

Glyoxylate cycle (module M00012, complete in this genome)
1) Acetyl-CoA + Oxaloacetate <=> Citrate. Reaction R00351 (BUM88_15615, BUM88_00320), as in step 1 of module M00009.
2) Citrate => cis-Aconitate. Reaction R01325 (BUM88_02725, BUM88_12115), as in step 2 of module M00009.
3) cis-Aconitate => Isocitrate. Reaction R01900 (BUM88_02725, BUM88_12115), as in step 2 of module M00009.
4) Isocitrate => Glyoxylate. Isocitrate <=> Succinate + Glyoxylate (R00479, EC 4.1.3.1). Catalysed by isocitrate/methylisocitrate lyase: BUM88_04875.
5) Acetyl-CoA + Glyoxylate <=> (S)-Malate. (S)-Malate + CoA <=> Acetyl-CoA + H2O + Glyoxylate (R00472, EC 2.3.3.9). Catalysed by malate synthase: BUM88_08710.
6) (S)-Malate <=> Oxaloacetate. Reaction R00342 (BUM88_17095), as in step 10 of module M00009.

Serine biosynthesis, glycerate-3P => serine (module M00020, complete in this genome)
1) 3-Phospho-D-glycerate => 3-Phosphonooxypyruvate. 3-Phospho-D-glycerate + NAD+ <=> 3-Phosphonooxypyruvate + NADH + H+ (R01513, EC 1.1.1.95). Catalysed by D-3-phosphoglycerate dehydrogenase / 2-oxoglutarate reductase: BUM88_17765.
2) 3-Phosphonooxypyruvate => O-Phospho-L-serine. O-Phospho-L-serine + 2-Oxoglutarate <=> 3-Phosphonooxypyruvate + L-Glutamate (R04173, EC 2.6.1.52). Catalysed by phosphoserine aminotransferase: BUM88_15080.
3) O-Phospho-L-serine => L-Serine. O-Phospho-L-serine + H2O <=> L-Serine + Orthophosphate (R00582, EC 3.1.3.3). Catalysed by phosphoserine phosphatase: BUM88_19125; phosphoserine / homoserine phosphotransferase: BUM88_15985.

Cysteine biosynthesis, serine => cysteine (module M00021, complete in this genome)
1) L-Serine => O-Acetyl-L-serine. L-Serine + Acetyl-CoA <=> O-Acetyl-L-serine + CoA (R00586, EC 2.3.1.30). Catalysed by serine O-acetyltransferase: BUM88_07390, BUM88_07680.
2) O-Acetyl-L-serine + Hydrogen sulfide => L-Cysteine. O-Acetyl-L-serine + Hydrogen sulfide <=> L-Cysteine + Acetate (R00897, EC 2.5.1.47). Catalysed by cysteine synthase: BUM88_00855.

Phosphate acetyltransferase-acetate kinase pathway, acetyl-CoA => acetate (module M00579, complete in this genome)
1) Acetyl-CoA <=> Acetyl phosphate. Acetyl-CoA + Orthophosphate <=> CoA + Acetyl phosphate (R00230, EC 2.3.1.8). Catalysed by phosphate acetyltransferase: BUM88_02375.
2) Acetyl phosphate <=> Acetate. ATP + Acetate <=> ADP + Acetyl phosphate (R00315, EC 2.7.2.1). Catalysed by acetate kinase: BUM88_02380.

Reductive pentose phosphate cycle (Calvin cycle) (module M00165, partly present)
1) CO2 + D-Ribulose 1,5-bisphosphate => 3-Phospho-D-glycerate. Reaction R00024. No gene is listed for this step.
2) 3-Phospho-D-glycerate <=> 3-Phospho-D-glyceroyl phosphate. ATP + 3-Phospho-D-glycerate <=> ADP + 3-Phospho-D-glyceroyl phosphate (R01512, EC 2.7.2.3). Catalysed by phosphoglycerate kinase: BUM88_08525.
3) 3-Phospho-D-glyceroyl phosphate <=> D-Glyceraldehyde 3-phosphate. D-Glyceraldehyde 3-phosphate + Orthophosphate + NAD+ <=> 3-Phospho-D-glyceroyl phosphate + NADH + H+ (R01061, EC 1.2.1.12). Catalysed by glyceraldehyde 3-phosphate dehydrogenase (phosphorylating): BUM88_05590, BUM88_14000, BUM88_14665.
4) D-Glyceraldehyde 3-phosphate <=> Glycerone phosphate (R01015, EC 5.3.1.1). Catalysed by triosephosphate isomerase (TIM): BUM88_01580.
5) D-Glyceraldehyde 3-phosphate + Glycerone phosphate <=> D-Fructose 1,6-bisphosphate. D-Fructose 1,6-bisphosphate <=> Glycerone phosphate + D-Glyceraldehyde 3-phosphate (R01068, EC 4.1.2.13). Catalysed by fructose-bisphosphate aldolase, class II: BUM88_08535.
6) D-Fructose 1,6-bisphosphate => D-Fructose 6-phosphate. D-Fructose 1,6-bisphosphate + H2O <=> D-Fructose 6-phosphate + Orthophosphate (R00762, EC 3.1.3.11). Catalysed by fructose-1,6-bisphosphatase I: BUM88_14975.
7) D-Fructose 6-phosphate + D-Glyceraldehyde 3-phosphate <=> D-Erythrose 4-phosphate + D-Xylulose 5-phosphate. Reaction R01067 (BUM88_04680, BUM88_04685, BUM88_08405), as in step 1 of module M00007.
8) D-Erythrose 4-phosphate + Glycerone phosphate => Sedoheptulose 1,7-bisphosphate. Sedoheptulose 1,7-bisphosphate <=> Glycerone phosphate + D-Erythrose 4-phosphate (R01829, EC 4.1.2.13). Catalysed by fructose-bisphosphate aldolase, class II: BUM88_08535.
9) From the product of step 7: D-Erythrose 4-phosphate + D-Fructose 6-phosphate <=> Sedoheptulose 7-phosphate + D-Glyceraldehyde 3-phosphate. Reaction R08575 (BUM88_11705), as in step 2 of module M00007.
10) From the product of step 8: Sedoheptulose 1,7-bisphosphate => Sedoheptulose 7-phosphate. Reaction R01845. No gene is listed for this step.
11) Sedoheptulose 7-phosphate + D-Glyceraldehyde 3-phosphate <=> D-Ribose 5-phosphate + D-Xylulose 5-phosphate. Reaction R01641 (BUM88_04680, BUM88_04685, BUM88_08405), as in step 3 of module M00007.
12) D-Ribose 5-phosphate <=> D-Ribulose 5-phosphate. Reaction R01056 (BUM88_10970), as in step 5 of module M00007.
13) From the product of step 11: D-Xylulose 5-phosphate <=> D-Ribulose 5-phosphate. Reaction R01529 (BUM88_03210), as in step 4 of module M00007.
14) D-Ribulose 5-phosphate => D-Ribulose 1,5-bisphosphate. Reaction R01523. No gene is listed for this step.

Pentose phosphate pathway (Pentose phosphate cycle) (module M00004, partly present)
1) beta-D-Glucose 6-phosphate => D-Glucono-1,5-lactone 6-phosphate. Reaction R02736 or R10907. No gene is listed for this step.
2) D-Glucono-1,5-lactone 6-phosphate => 6-Phospho-D-gluconate. D-Glucono-1,5-lactone 6-phosphate + H2O <=> 6-Phospho-D-gluconate (R02035, EC 3.1.1.31). Catalysed by 6-phosphogluconolactonase: BUM88_12130.
3) 6-Phospho-D-gluconate => D-Ribulose 5-phosphate. Reaction R01528 or R10221. No gene is listed for this step.
4) D-Ribulose 5-phosphate <=> D-Xylulose 5-phosphate. Reaction R01529 (BUM88_03210), as in step 4 of module M00007.
5) From the product of step 3: D-Ribulose 5-phosphate <=> D-Ribose 5-phosphate. Reaction R01056 (BUM88_10970), as in step 5 of module M00007.
6) D-Ribose 5-phosphate + D-Xylulose 5-phosphate <=> Sedoheptulose 7-phosphate + D-Glyceraldehyde 3-phosphate. Reaction R01641 (BUM88_04680, BUM88_04685, BUM88_08405), as in step 3 of module M00007.
7) Sedoheptulose 7-phosphate + D-Glyceraldehyde 3-phosphate <=> D-Erythrose 4-phosphate + D-Fructose 6-phosphate. Reaction R08575 (BUM88_11705), as in step 2 of module M00007.
8) D-Erythrose 4-phosphate + D-Xylulose 5-phosphate <=> D-Fructose 6-phosphate + D-Glyceraldehyde 3-phosphate. Reaction R01067 (BUM88_04680, BUM88_04685, BUM88_08405), as in step 1 of module M00007.
9) D-Fructose 6-phosphate <=> alpha-D-Glucose 6-phosphate. alpha-D-Glucose 6-phosphate <=> D-Fructose 6-phosphate (R13199, EC 5.3.1.9). Catalysed by glucose-6-phosphate isomerase: BUM88_00270.
10) alpha-D-Glucose 6-phosphate <=> beta-D-Glucose 6-phosphate (R02739, EC 5.3.1.9). Catalysed by glucose-6-phosphate isomerase: BUM88_00270.

Glycolysis (Embden-Meyerhof pathway), glucose => pyruvate (module M00001, partly present)
1) alpha-D-Glucose => alpha-D-Glucose 6-phosphate. Reaction R01786 or R02189 or R09085. No gene is listed for this step.
2) alpha-D-Glucose 6-phosphate <=> D-Fructose 6-phosphate. Reaction R13199 (BUM88_00270), as in step 9 of module M00004.
3) D-Fructose 6-phosphate => D-Fructose 1,6-bisphosphate. Reaction R00756 or R05805. No gene is listed for this step.
4) D-Fructose 1,6-bisphosphate <=> Glycerone phosphate + D-Glyceraldehyde 3-phosphate. Reaction R01068 (BUM88_08535), as in step 5 of module M00165.
5) Glycerone phosphate <=> D-Glyceraldehyde 3-phosphate. Reaction R01015 (BUM88_01580), as in step 4 of module M00165.
6) D-Glyceraldehyde 3-phosphate <=> 3-Phospho-D-glyceroyl phosphate. Reaction R01061 (BUM88_05590, BUM88_14000, BUM88_14665), as in step 3 of module M00165.
7) 3-Phospho-D-glyceroyl phosphate <=> 3-Phospho-D-glycerate. Reaction R01512 (BUM88_08525), as in step 2 of module M00165.
8) 3-Phospho-D-glycerate <=> 2-Phospho-D-glycerate. 2-Phospho-D-glycerate <=> 3-Phospho-D-glycerate (R01518, EC 5.4.2.12). Catalysed by 2,3-bisphosphoglycerate-independent phosphoglycerate mutase: BUM88_01070.
9) 2-Phospho-D-glycerate <=> Phosphoenolpyruvate. 2-Phospho-D-glycerate <=> Phosphoenolpyruvate + H2O (R00658, EC 4.2.1.11). Catalysed by enolase 1/2/3: BUM88_10875.
10) Phosphoenolpyruvate => Pyruvate. Reaction R00200. No gene is listed for this step.

Entner-Doudoroff pathway, glucose-6P => glyceraldehyde-3P + pyruvate (module M00008, partly present)
1) beta-D-Glucose 6-phosphate => D-Glucono-1,5-lactone 6-phosphate. Reaction R02736. No gene is listed for this step.
2) D-Glucono-1,5-lactone 6-phosphate => 6-Phospho-D-gluconate. Reaction R02035 (BUM88_12130), as in step 2 of module M00004.
3) 6-Phospho-D-gluconate => 2-Dehydro-3-deoxy-6-phospho-D-gluconate. 6-Phospho-D-gluconate <=> 2-Dehydro-3-deoxy-6-phospho-D-gluconate + H2O (R02036, EC 4.2.1.12). Catalysed by phosphogluconate dehydratase: BUM88_02390.
4) 2-Dehydro-3-deoxy-6-phospho-D-gluconate <=> D-Glyceraldehyde 3-phosphate + Pyruvate (R05605, EC 4.1.2.14). Catalysed by 2-dehydro-3-deoxyphosphogluconate aldolase / (4S)-4-hydroxy-2-oxoglutarate aldolase: BUM88_02395.

C4-dicarboxylic acid cycle, NADP - malic enzyme type (module M00172, partly present)
1) Phosphoenolpyruvate => Oxaloacetate. Orthophosphate + Oxaloacetate <=> H2O + Phosphoenolpyruvate + CO2 (R00345, EC 4.1.1.31). Catalysed by phosphoenolpyruvate carboxylase: BUM88_19440.
2) Oxaloacetate <=> (S)-Malate. Reaction R00343. No gene is listed for this step.
3) (S)-Malate <=> Pyruvate + CO2. (S)-Malate + NADP+ <=> Pyruvate + CO2 + NADPH + H+ (R00216, EC 1.1.1.40). Catalysed by malate dehydrogenase (oxaloacetate-decarboxylating)(NADP+): BUM88_13375.
4) Pyruvate => Phosphoenolpyruvate. Reaction R00206. No gene is listed for this step.

Further reactions
  Acetyl-CoA => Malonyl-CoA. ATP + Acetyl-CoA + HCO3- <=> ADP + Orthophosphate + Malonyl-CoA (R00742, EC 6.4.1.2). Catalysed by acetyl-CoA carboxylase, biotin carboxylase subunit: BUM88_11545; acetyl-CoA carboxylase carboxyl transferase subunit alpha: BUM88_02995; acetyl-CoA carboxylase carboxyl transferase subunit beta: BUM88_16495; acetyl-CoA carboxylase biotin carboxyl carrier protein: BUM88_11540; acetyl-CoA/propionyl-CoA/long-chain acyl-CoA carboxylase, biotin carboxylase, biotin carboxyl carrier protein: BUM88_06530.
  3-Hydroxypropionyl-CoA => Propenoyl-CoA. 3-Hydroxypropionyl-CoA <=> Propenoyl-CoA + H2O (R03045, EC 4.2.1.17). Catalysed by 3-hydroxyacyl-CoA dehydrogenase / enoyl-CoA hydratase / 3-hydroxybutyryl-CoA epimerase: BUM88_16420; 3-hydroxyacyl-CoA dehydrogenase / enoyl-CoA hydratase / 3-hydroxybutyryl-CoA epimerase / enoyl-CoA isomerase: BUM88_01440.
  Propanoyl-CoA => (S)-Methylmalonyl-CoA. ATP + Propanoyl-CoA + HCO3- <=> ADP + Orthophosphate + (S)-Methylmalonyl-CoA (R01859, EC 6.4.1.3). Catalysed by acetyl-CoA/propionyl-CoA/long-chain acyl-CoA carboxylase, biotin carboxylase, biotin carboxyl carrier protein: BUM88_06530.
  Crotonoyl-CoA <=> (S)-3-Hydroxybutanoyl-CoA. (S)-3-Hydroxybutanoyl-CoA <=> Crotonoyl-CoA + H2O (R03026, EC 4.2.1.150, 4.2.1.17). Catalysed by short-chain-enoyl-CoA hydratase: BUM88_10495; 3-hydroxyacyl-CoA dehydrogenase / enoyl-CoA hydratase / 3-hydroxybutyryl-CoA epimerase: BUM88_16420; 3-hydroxyacyl-CoA dehydrogenase / enoyl-CoA hydratase / 3-hydroxybutyryl-CoA epimerase / enoyl-CoA isomerase: BUM88_01440.
  (S)-3-Hydroxybutanoyl-CoA <=> Acetoacetyl-CoA. (S)-3-Hydroxybutanoyl-CoA + NAD+ <=> Acetoacetyl-CoA + NADH + H+ (R01975, EC 1.1.1.35). Catalysed by 3-hydroxyacyl-CoA dehydrogenase / enoyl-CoA hydratase / 3-hydroxybutyryl-CoA epimerase: BUM88_16420; 3-hydroxyacyl-CoA dehydrogenase / enoyl-CoA hydratase / 3-hydroxybutyryl-CoA epimerase / enoyl-CoA isomerase: BUM88_01440.
  Acetoacetyl-CoA <=> Acetyl-CoA. 2 Acetyl-CoA <=> CoA + Acetoacetyl-CoA (R00238, EC 2.3.1.9). Catalysed by acetyl-CoA C-acetyltransferase: BUM88_09315, BUM88_11690, BUM88_16370, BUM88_16415.
  Pyruvate => Phosphoenolpyruvate. ATP + Pyruvate + H2O <=> AMP + Phosphoenolpyruvate + Orthophosphate (R00199, EC 2.7.9.2). Catalysed by pyruvate, water dikinase: BUM88_12305.
  Hydrogen peroxide => Oxygen. 2 Hydrogen peroxide <=> Oxygen + 2 H2O (R00009, EC 1.11.1.6). Catalysed by catalase: BUM88_06940, BUM88_07250.
  Glycine => L-Serine. 5,10-Methylenetetrahydrofolate + Glycine + H2O <=> Tetrahydrofolate + L-Serine (R00945, EC 2.1.2.1). Catalysed by glycine hydroxymethyltransferase: glyA (BUM88_13210).
  Glycine => Ammonia. Glycine + Tetrahydrofolate + NAD+ <=> 5,10-Methylenetetrahydrofolate + Ammonia + CO2 + NADH + H+ (R01221, EC 1.4.1.27). Catalysed by dihydrolipoyl dehydrogenase: BUM88_09175, BUM88_15565, BUM88_16850; glycine cleavage system H protein: BUM88_08465.
  (S)-Malate <=> Pyruvate. (S)-Malate + NAD+ <=> Pyruvate + CO2 + NADH + H+ (R00214, EC 1.1.1.38). Catalysed by malate dehydrogenase (oxaloacetate-decarboxylating): BUM88_00665.
  Acetate => Acetyl-CoA. ATP + Acetate + CoA <=> AMP + Diphosphate + Acetyl-CoA (R00235, EC 6.2.1.1). Catalysed by acetyl-CoA synthetase: BUM88_00495, BUM88_18720.
  10-Formyltetrahydrofolate => 5,10-Methenyltetrahydrofolate. 5,10-Methenyltetrahydrofolate + H2O <=> 10-Formyltetrahydrofolate + H+ (R01655, EC 3.5.4.9). Catalysed by methylenetetrahydrofolate dehydrogenase (NADP+) / methenyltetrahydrofolate cyclohydrolase: BUM88_15410.
  5,10-Methenyltetrahydrofolate => 5,10-Methylenetetrahydrofolate. 5,10-Methylenetetrahydrofolate + NADP+ <=> 5,10-Methenyltetrahydrofolate + NADPH (R01220, EC 1.5.1.5). Catalysed by methylenetetrahydrofolate dehydrogenase (NADP+) / methenyltetrahydrofolate cyclohydrolase: BUM88_15410.
  5,10-Methylenetetrahydrofolate => 5-Methyltetrahydrofolate. 5-Methyltetrahydrofolate + NAD+ <=> 5,10-Methylenetetrahydrofolate + NADH + H+ (R07168, EC 1.5.1.54). Catalysed by methylenetetrahydrofolate reductase (NADH): BUM88_10005, BUM88_13360.
  Propanoyl-CoA => Propenoyl-CoA. Electron-transferring flavoprotein + Propanoyl-CoA <=> Reduced electron-transferring flavoprotein + Propenoyl-CoA (R04432, EC 1.3.8.1). Catalysed by butyryl-CoA dehydrogenase: BUM88_00500.
  3-Oxopropanoate => Acetyl-CoA. 3-Oxopropanoate + CoA + NAD+ <=> Acetyl-CoA + CO2 + NADH + H+ (R00705, EC 1.2.1.18, 1.2.1.27). Catalysed by malonate-semialdehyde dehydrogenase (acetylating) / methylmalonate-semialdehyde dehydrogenase: BUM88_00485, BUM88_10180.
  3-Oxopropanoate => Acetyl-CoA. 3-Oxopropanoate + CoA + NADP+ <=> Acetyl-CoA + CO2 + NADPH + H+ (R00706, EC 1.2.1.18). Catalysed by malonate-semialdehyde dehydrogenase (acetylating) / methylmalonate-semialdehyde dehydrogenase: BUM88_00485, BUM88_10180.
  Dihydrolipoylprotein => Lipoylprotein. Dihydrolipoylprotein + NAD+ <=> Lipoylprotein + NADH + H+ (R03815, EC 1.8.1.4). Catalysed by dihydrolipoyl dehydrogenase: BUM88_09175, BUM88_15565, BUM88_16850.
  D-Ribose 5-phosphate <=> 5-Phospho-alpha-D-ribose 1-diphosphate. ATP + D-Ribose 5-phosphate <=> AMP + 5-Phospho-alpha-D-ribose 1-diphosphate (R01049, EC 2.7.6.1). Catalysed by ribose-phosphate pyrophosphokinase: BUM88_03945, BUM88_10020.
  2-Oxoglutarate <=> L-Glutamate. L-Glutamate + NADP+ + H2O <=> 2-Oxoglutarate + Ammonia + NADPH + H+ (R00248, EC 1.4.1.3). Catalysed by glutamate dehydrogenase (NAD(P)+): BUM88_17670.
  Pyruvate => Acetyl-CoA. Pyruvate + CoA + NAD+ <=> Acetyl-CoA + CO2 + NADH + H+ (R00209, EC 1.2.1.104). Catalysed by pyruvate dehydrogenase E1 component: BUM88_18815; dihydrolipoyl dehydrogenase: BUM88_09175, BUM88_15565, BUM88_16850; pyruvate dehydrogenase E2 component (dihydrolipoyllysine-residue acetyltransferase): BUM88_09170, BUM88_18810.
  Butanoyl-CoA => Crotonoyl-CoA. Butanoyl-CoA + FAD <=> FADH2 + Crotonoyl-CoA (R01175, EC 1.3.8.1). Catalysed by butyryl-CoA dehydrogenase: BUM88_00500.
  (S)-3-Hydroxybutanoyl-CoA <=> Acetoacetyl-CoA. (S)-3-Hydroxybutanoyl-CoA + NADP+ <=> Acetoacetyl-CoA + NADPH + H+ (R01976, EC 1.1.1.157). Catalysed by 3-hydroxybutyryl-CoA dehydrogenase: BUM88_06215.
  D-Glyceraldehyde 3-phosphate => 3-Phospho-D-glycerate. D-Glyceraldehyde 3-phosphate + NADP+ + H2O <=> 3-Phospho-D-glycerate + NADPH + H+ (R01058, EC 1.2.1.9). Catalysed by glyceraldehyde-3-phosphate dehydrogenase (NADP+): BUM88_02410.
  2-Oxoglutarate => Succinyl-CoA. 2-Oxoglutarate + CoA + NAD+ <=> Succinyl-CoA + CO2 + NADH + H+ (R08549, EC 1.2.1.105). Catalysed by 2-oxoglutarate dehydrogenase E1 component: BUM88_15575; dihydrolipoyl dehydrogenase: BUM88_09175, BUM88_15565, BUM88_16850; 2-oxoglutarate dehydrogenase E2 component (dihydrolipoamide succinyltransferase): BUM88_15570.
  alpha-D-Glucose 6-phosphate <=> beta-D-Fructose 6-phosphate (R02740, EC 5.3.1.9). Catalysed by glucose-6-phosphate isomerase: BUM88_00270.
  L-Serine => Ammonia + Pyruvate. L-Serine <=> Pyruvate + Ammonia (R00220, EC 4.3.1.17, 4.3.1.19). Catalysed by L-serine dehydratase: BUM88_06885; threonine dehydratase: BUM88_10975, BUM88_16075.
  D-Gluconic acid => 6-Phospho-D-gluconate. ATP + D-Gluconic acid <=> ADP + 6-Phospho-D-gluconate (R01737, EC 2.7.1.12). Catalysed by gluconokinase: BUM88_02405.
  Formaldehyde => Formate. S-Formylglutathione + H2O <=> Formate + Glutathione (R00527, EC 3.1.2.12). Catalysed by S-formylglutathione hydrolase: BUM88_03200.
  Formaldehyde => Formate. S-(Hydroxymethyl)glutathione + NAD+ <=> S-Formylglutathione + NADH + H+ (R06983, EC 1.1.1.284). Catalysed by S-(hydroxymethyl)glutathione dehydrogenase / alcohol dehydrogenase: BUM88_09675.

Modules complete in this genome
  Serine biosynthesis, glycerate-3P => serine (M00020)
  Cysteine biosynthesis, serine => cysteine (M00021)
  Citrate cycle, first carbon oxidation, oxaloacetate => 2-oxoglutarate (M00010)
  Citrate cycle, second carbon oxidation, 2-oxoglutarate => oxaloacetate (M00011)
  Glyoxylate cycle (M00012)
  PRPP biosynthesis, ribose-5P => PRPP (M00005)
  Pentose phosphate pathway, non-oxidative phase, fructose-6P => ribose-5P (M00007)
  Citrate cycle (TCA cycle, Krebs cycle) (M00009)
  Phosphate acetyltransferase-acetate kinase pathway, acetyl-CoA => acetate (M00579)
  CAM (Crassulacean acid metabolism), dark (M00168)
  Pyruvate oxidation, pyruvate => acetyl-CoA (M00307)
  Methylcitrate cycle (M00982)
